Azoarcus_sp._EbN1_SEED_model (yw595/SEED): Histidine Degradation
Organism: Aromatoleum aromaticum EbN1
4 reactions and 4 genes.

reaction | equation | compartment | EC | gene rule | PMID
rxn00867: L-Histidine ammonia-lyase | L-Histidine -> NH3 + Urocanate | cytosol | 4.3.1.3 | peg.3266 | -
rxn02085: 4,5-Dihydro-4-oxo-5-imidazolepropanoate hydro-lyase | 4-Imidazolone-5-propanoate <-> H2O + Urocanate | cytosol | 4.2.1.49 | peg.3265 | -
rxn01639: N-Formimino-L-glutamate formiminohydrolase | L-Glutamate + Formamide -> H2O + N-Formimino-L-glutamate | cytosol | 3.5.3.8 | peg.3263 | -
rxn01642: 4-imidazolone-5-propanoate amidohydrolase | H2O + 4-Imidazolone-5-propanoate -> N-Formimino-L-glutamate | cytosol | 3.5.2.7 | peg.3264 | -

Genes: peg.3266, peg.3263, peg.3264, peg.3265